Pathway: Benzoate degradation - Helicobacter pylori OK310
KEGG pathway hpyl00362
Organism: Helicobacter pylori OK310 (Prokaryotes > Bacteria > Campylobacterota > Helicobacter)
Projected from a reference pathway through KEGG orthologs, so not all of it need apply to this organism.
Class: Metabolism > Xenobiotics biodegradation and metabolism

Reactions:
  2-Hydroxymuconate <=> gamma-Oxalocrotonate (R03966, EC 5.3.2.6). Catalysed by 4-oxalocrotonate tautomerase: HPOK310_0874.
  Acetoacetyl-CoA => Acetyl-CoA. 2 Acetyl-CoA <=> CoA + Acetoacetyl-CoA (R00238, EC 2.3.1.9). Catalysed by acetyl-CoA C-acetyltransferase: thl (HPOK310_0680).
